One subsystem of 2702.439 (emmamglass/bacterialvaginosis_interactions), a genome-scale metabolic model of Gardnerella vaginalis: 3 reactions and 4 genes.
The model file names no subsystems; reactions are grouped by the subsystem or pathway that their identifiers have in BiGG, VMH, KEGG or MetaCyc, so a group may be only a fragment of its pathway.
Gene identifiers with a prefix, such as gvh:HMPREF9231_0868, appear to be sequence matches in KEGG and can belong to other species.

reaction | equation | compartment | EC | gene rule | PMID
1,2-Ethanediol:Nad+ Oxidoreductase | 1,2-Ethanediol + NAD ⇌ NADH + H+ + Glycolaldehyde | cytosol | 1.1.1.77 | gvh:HMPREF9231_0868 | -
Formyltetrahydrofolate Hydrolase | H2O + 10-Formyltetrahydrofolate ⇌ Formate + H+ + Tetrahydrofolate | cytosol | 3.5.1.10 | hae:halTADL_3051 | -
Phosphoglycolate Phosphatase, Glyoxysomal | 2-Phosphoglycolate + H2O → Glycolate + Phosphate | cytosol | 3.1.3.18 | gvh:HMPREF9231_0751 or cgy:CGLY_10085 | -

Genes: gvh:HMPREF9231_0868, hae:halTADL_3051, gvh:HMPREF9231_0751, cgy:CGLY_10085

Subsystem: Glyoxylate and dicarboxylate metabolism